One subsystem of MegaModel for ASV00239 from 2 GCFs (ModelSEED/ProjectNotebooks), a genome-scale metabolic model of an organism or community that the file does not name: 3 reactions and 1 gene.
The model file names no subsystems; reactions are grouped by the subsystem or pathway that their identifiers have in BiGG, VMH, KEGG or MetaCyc, so a group may be only a fragment of its pathway.

reaction | equation | compartment | EC | gene rule | PMID
GTP 7, 8-8, 9-Dihydrolase | GTP + Water -> Formamidopyrimidine nucleoside triphosphate | cytosol | 3.5.4.16 | ADH66_RS18350 | -
2-Amino-4-Hydroxy-6- (Erythro-1, 2, 3-Trihydroxypropyl) Dihydropteridine Triphosphate 7, 8-8, 9-Dihydrolase | 7,8-dihydroneopterin 3-triphosphate(4-) + Water -> 2,5-Diamino-6-(5-triphosphoryl-3,4-trihydroxy-2-oxopentyl)- amino-4-oxopyrimidine | cytosol | 3.5.4.16 | ADH66_RS18350 | -
GTP 7, 8-8, 9-Dihydrolase | 2,5-Diaminopyrimidine nucleoside triphosphate -> 2,5-Diamino-6-(5-triphosphoryl-3,4-trihydroxy-2-oxopentyl)- amino-4-oxopyrimidine | cytosol | 3.5.4.16 | ADH66_RS18350 | -

Subsystem: TETRAHYDROBIOPTERIN METABOLISM